BT (cumbof/muODE): L-ornithine degradation II (Stickland reaction)
Organism: an organism or community that the file does not name
5 reactions and 3 genes.

- L-Glutamine <-> D-Glutamine in the cytosol. glutamine racemase (EC 5.1.1.10, 5.1.1.1), encoded by CP092641_1_2000 or CP092641_1_2040 or CP092641_1_4132.
- L-Serine <-> D-Serine in the cytosol. serine racemase (EC 5.1.1.10, 5.1.1.1), encoded by CP092641_1_2000 or CP092641_1_2040 or CP092641_1_4132.
- Ornithine <-> D-Ornithine in the cytosol. ornithine racemase (EC 5.1.1.10, 5.1.1.1), encoded by CP092641_1_2000 or CP092641_1_2040 or CP092641_1_4132.
- L-Cysteine <-> D-Cysteine in the cytosol. 2-Amino-3-mercaptopropionic acid racemase (EC 5.1.1.10, 5.1.1.1), encoded by CP092641_1_2000 or CP092641_1_2040 or CP092641_1_4132.
- L-Amino acid <-> D-Amino acid in the cytosol. amino-acid racemase (EC 5.1.1.10, 5.1.1.1), encoded by CP092641_1_2000 or CP092641_1_2040 or CP092641_1_4132.